NAD metabolism in Escherichia coli FRIK523
Subsystem of AGORA2 Escherichia coli FRIK523, a genome-scale metabolic model of Escherichia coli FRIK523, version 2.01. It holds 20 reactions and 26 genes.

1. L-aspartate oxidase (ASPO1), EC 1.4.3.16
   L-aspartate + H2O + O2 → Hydrogen peroxide + Ammonium + Oxaloacetate  (cytosol)
   Genes: WP_001094279.1 or BC86_RS19200

2. L-aspartate oxidase (ASPO5), EC 1.4.3.16
   L-aspartate + Fumarate → H+ + Iminoaspartate + Succinate  (cytosol)

3. quinolinate synthase (QULNS), EC 4.1.99.-
   Dihydroxyacetone phosphate + Iminoaspartate → 2 H2O + phosphate + quinolinate(2-)  (cytosol)
   Genes: 1005482.3.1047.peg

4. Nicotinate-Nucleotide Diphosphorylase (Carboxylating) (NNDPR), EC 2.4.2.19
   2 H+ + 5-Phospho-alpha-D-ribose 1-diphosphate + quinolinate(2-) → CO2 + Nicotinate D-ribonucleotide + Diphosphate  (cytosol)
   Genes: 1005482.3.338.peg

5. Nicotinate-Nucleotide Adenylyltransferase (NNATr), EC 2.7.7.1, 2.7.7.18
   ATP + H+ + Nicotinate D-ribonucleotide → Deamino-NAD+ + Diphosphate  (cytosol)
   Genes: 1005482.3.936.peg

6. NAD synthase (nh3) (NADS1), EC 6.3.1.5, 6.3.5.1
   ATP + Deamino-NAD+ + Ammonium → AMP + H+ + NAD+ + Diphosphate  (cytosol)
   Genes: 1005482.3.2509.peg

7. NAD Synthase (Glutamine-Hydrolysing) (NADS2), EC 6.3.5.1
   ATP + Deamino-NAD+ + L-glutamine + H2O → AMP + L-glutamate + H+ + NAD+ + Diphosphate  (cytosol)
   Genes: WP_000970087.1

8. Nicotinate-nucleotide dimethylbenzimidazole phosphoribosyltransferase (NNDMBRT), EC 2.4.2.21
   5,6-Dimethylbenzimidazole + Nicotinate D-ribonucleotide → N1-(5-Phospho-alpha-D-ribosyl)-5,6-dimethylbenzimidazole + H+ + Nicotinate  (cytosol)
   Genes: WP_001193830.1 or BC86_RS15425

9. NAPRTase (NAPRT), EC 2.4.2.11
   H+ + Nicotinate + 5-Phospho-alpha-D-ribose 1-diphosphate → Nicotinate D-ribonucleotide + Diphosphate  (cytosol)
   Genes: BC86_RS06820 or WP_001301736.1

10. Nicotinate D-Ribonucleotide Phosphohydrolase (NT5C), EC 3.1.3.-, 3.1.3.5
   H2O + Nicotinate D-ribonucleotide → Nicotinate D-ribonucleoside + phosphate  (cytosol)
   Genes: BC86_RS04155

11. nucleotide phosphatase (NP1_r), EC 2.4.2.1
   H+ + Nicotinate + alpha-D-Ribose 1-phosphate ⇌ Nicotinate D-ribonucleoside + phosphate  (cytosol)
   Genes: BC86_RS29085 or WP_000224877.1

12. L-aspartate oxidase (ASPO6), EC 1.4.3.16
   L-aspartate + O2 → Hydrogen peroxide + H+ + Iminoaspartate  (cytosol)
   Genes: 1005482.3.3535.peg

13. NAD Kinase (NADK), EC 2.7.1.23
   ATP + NAD+ → ADP + H+ + NADP+  (cytosol)
   Genes: BC86_RS19390

14. NAD kinase (dTTP) (NADK2), EC 2.7.1.23
   dTTP + NAD+ → dTDP + H+ + NADP+  (cytosol)
   Genes: BC86_RS19390

15. NADP phosphatase (NADPPPS), EC 3.1.3.-, 3.1.3.1, 3.1.3.2
   H2O + NADP+ → NAD+ + phosphate  (cytosol)
   Genes: WP_001302045.1

16. nicotinamide-nucleotide adenylyltransferase (NMNAT), EC 2.7.7.1, 2.7.7.18
   ATP + H+ + NMN → NAD+ + Diphosphate  (cytosol)
   Genes: BC86_RS29115 or BC86_RS04940

17. NMN phosphatase (NMNPH), EC 3.1.3.2
   ADP + H+ + NMN → ATP + N-Ribosylnicotinamide  (cytosol)
   Genes: BC86_RS29115 or BC86_RS01465

18. Purine-Nucleoside Phosphorylase (PNP), EC 2.4.2.-, 2.4.2.1
   phosphate + N-Ribosylnicotinamide ⇌ H+ + Nicotinamide + alpha-D-Ribose 1-phosphate  (cytosol)
   Genes: BC86_RS29085 or WP_000224877.1

19. nicotinamidase (NNAM), EC 3.5.1.19
   H2O + Nicotinamide → Nicotinate + Ammonium  (cytosol)
   Genes: BC86_RS14025

20. NAD(P) transhydrogenase (B-specific) (THD1), EC 1.6.1.1
   NAD+ + NADPH ⇌ NADH + NADP+  (cytosol)
   Genes: (BC86_RS26420 or WP_001120807.1) or BC86_RS13150 or (WP_000014036.1 or BC86_RS13145)